Secondary bile acid biosynthesis in Clostridium beijerinckii
Subsystem of all_models_refined (auz107/DS_Lab), a genome-scale metabolic model of Clostridium beijerinckii. It holds 6 reactions and 1 gene.

reaction | equation | compartment | EC | gene rule | PMID
CDCTAH | h + h2o + tdchola -> chola + taur | cytosol | - | Cbei_3673 | -
GCAH | gchola + h2o -> cholate + gly + h | cytosol | - | Cbei_3673 | -
GDCAH | glycdchol + h2o -> deoxchlac + gly | cytosol | - | Cbei_3673 | -
GHDCAH | gdchola + h + h2o -> chola + gly | cytosol | - | Cbei_3673 | -
TCAH | h2o + tchola -> cholate + h + taur | cytosol | - | Cbei_3673 | -
TDCAH | h2o + taurdchol -> deoxchlac + taur | cytosol | - | Cbei_3673 | -